Alanine and aspartate metabolism in Salmonella enterica subsp enterica serovar Enteritidis str SL913
Subsystem of AGORA2 Salmonella enterica subsp enterica serovar Enteritidis str SL913, a genome-scale metabolic model of Salmonella enterica subsp enterica serovar Enteritidis str SL913, version 2.01. It holds 12 reactions and 22 genes.

- L-alanine <=> D-alanine in the cytosol. Alanine Racemase (EC 5.1.1.1), encoded by 925133.3.442.peg or 925133.3.4646.peg.
- 2 D-alanine + ATP => ADP + D-Alanyl-D-alanine + H+ + phosphate in the cytosol. D-alanine--D-alanine ligase (EC 6.3.2.4), no gene assigned.
- D-alanine + FAD + H2O => FADH2 + Ammonium + Pyruvate in the cytosol. D-Amino acid dehydrogenase (EC 1.4.99.1), encoded by SEEEL913_RS45565.
- N-acetyl-L-aspartate(2-) + H2O => Acetate + L-aspartate in the cytosol. N-Acetyl-L-Aspartate Amidohydrolase (EC 3.5.1.15), encoded by WP_000106464.1 or SEEEL913_RS33630.
- L-aspartate + ATP + L-citrulline => AMP + N(omega)-(L-Arginino)succinate + H+ + Diphosphate in the cytosol. Argininosuccinate Synthase (EC 6.3.4.5), encoded by 925133.3.4115_23.peg.
- N(omega)-(L-Arginino)succinate <=> L-arginine + Fumarate in the cytosol. Argininosuccinate Lyase (EC 4.3.2.1), encoded by 925133.3.2010_25.peg or 925133.3.940_26.peg.
- L-aspartate + ATP + L-glutamine + H2O => AMP + L-asparagine + L-glutamate + H+ + Diphosphate in the cytosol. Asparagine Synthase (Glutamine-Hydrolysing) (EC 6.3.5.4), encoded by 925133.3.3103_11.peg.
- L-aspartate + ATP + Ammonium <=> ADP + L-asparagine + H+ + phosphate in the cytosol. L Aspartate ammonia ligase ADP forming, encoded by SEEEL913_RS34455 or WP_000442833.1.
- L-asparagine + H2O => L-aspartate + Ammonium in the cytosol. L-Asparagine Amidohydrolase / Cyanoamino Acid Metabolism / Nitrogen Metabolism Ec:3.5.1.1 Ec:3.5.1.38, encoded by 925133.3.1245_15.peg or 925133.3.2088_16.peg or 925133.3.2301_15.peg.
- L-aspartate + ATP + Ammonium => AMP + L-asparagine + H+ + Diphosphate in the cytosol. asparagine synthetase (EC 6.3.1.1), encoded by 925133.3.3176.peg.
- L-aspartate => Fumarate + Ammonium in the cytosol. L-aspartase (EC 4.3.1.1), encoded by WP_000069440.1 or SEEEL913_RS26425.
- 2-Oxoglutarate + L-aspartate <=> L-glutamate + Oxaloacetate in the cytosol. Aspartate Transaminase (EC 2.6.1.1), encoded by 925133.3.153.peg or 925133.3.1600.peg or 925133.3.1645.peg or 925133.3.4290.peg or 925133.3.921.peg.